Path2Models BMID000000140365: Phenylalanine metabolism
Organism: Bacillus halodurans (strain ATCC BAA-125 / DSM 18197 / FERM 7344 / JCM 9153 / C-125)
19 reactions and 36 genes.
The model assigns no subsystems; reactions are grouped by the KEGG pathway of their KEGG reaction, so a group may be only a fragment of its pathway. Arrows are two-way because the pipeline did not curate directions.

- 2-oxoglutarate + L-phenylalanine ⇌ keto-phenylpyruvate + L-glutamate in the intracellular. L-Phenylalanine:2-oxoglutarate aminotransferase (EC 2.6.1.1, 2.6.1.24, 2.6.1.42, 2.6.1.5, 2.6.1.57, 2.6.1.58, 2.6.1.60, 2.6.1.7, 2.6.1.9), encoded by BH1665 or BH1695 or BH2195 or BH0218 or MetaCyc_GJC5_820_MONOMER or MetaCyc_GJC5_994_MONOMER or MetaCyc_GJC5_1779_MONOMER or MetaCyc_GJC5_2279_MONOMER.
- H2O + NAD(+) + L-phenylalanine ⇌ H(+) + NADH(2-) + NH4(+) + keto-phenylpyruvate in the intracellular. L-phenylalanine:NAD+ oxidoreductase (deaminating) (EC 1.4.1.20, 1.4.1.9), encoded by BH0218 or BH1665 or BH1695 or BH2195 or MetaCyc_GJC5_243_MONOMER.
- H(+) + NADH(2-) + phenylacetaldehyde ⇌ 2-phenylethanol + NAD(+) in the intracellular. Phenylethylalcohol:NAD+ oxidoreductase (EC 1.1.1.1, 1.1.1.90), encoded by BH2011 or MetaCyc_GJC5_1913_MONOMER.
- H(+) + NADH(2-) + 3-oxoadipyl-CoA(5-) ⇌ 3-hydroxyadipyl-CoA + NAD(+) in the intracellular. (S)-3-hydroxyacyl-CoA:NAD+ oxidoreductase (EC 1.1.1.157, 1.1.1.35), encoded by BH0204 or BH1995 or BH3800 or MetaCyc_GJC5_3589_MONOMER.
- H(+) + NADH(2-) + acetyl-CoA(4-) ⇌ CoA + acetaldehyde + NAD(+) in the intracellular. acetaldehyde:NAD+ oxidoreductase (CoA-acetylating) (EC 1.2.1.10), encoded by MetaCyc_GJC5_739_MONOMER or MetaCyc_GJC5_923_MONOMER or MetaCyc_GJC5_1083_MONOMER or MetaCyc_GJC5_2094_MONOMER.
- H(+) + H2O + 2-phenylacetamide ⇌ H(+) + NH4(+) + phenylacetate in the intracellular. 2-phenylacetamide amidohydrolase (EC 3.5.1.4), encoded by BH0025.
- H2O + dioxygen + L-phenylalanine ⇌ NH4(+) + keto-phenylpyruvate + hydrogen peroxide in the intracellular. L-Phenylalanine:oxygen oxidoreductase (deaminating) (EC 1.4.3.2), encoded by BH0218 or BH1665 or BH1695 or BH2195.
- 2-oxoglutarate + D-phenylalanine zwitterion ⇌ keto-phenylpyruvate + D-glutamate in the intracellular. D-Phenylalanine:2-oxoglutarate aminotransferase (EC 2.6.1.21), encoded by BH2811.
- pyruvate + L-phenylalanine ⇌ keto-phenylpyruvate + L-alanine zwitterion in the intracellular. L-phenylalanine:pyruvate aminotransferase (EC 2.6.1.58), encoded by BH0218 or BH1665 or BH1695 or BH2195.
- diphosphate(3-) + AMP + phenylacetyl-CoA(4-) ⇌ CoA + ATP + phenylacetate in the intracellular. Phenylacetate:CoA ligase (EC 6.2.1.-, 6.2.1.30), encoded by BH0195 or MetaCyc_GJC5_220_MONOMER.
- oxepin-CoA ⇌ 2-(1,2-epoxy-1,2-dihydrophenyl)acetyl-CoA in the intracellular. 2-(1,2-epoxy-1,2-dihydrophenyl)acetyl-CoA isomerase (EC 5.3.3.18), encoded by BH0202 or BH3824 or MetaCyc_GJC5_227_MONOMER.
- H2O + 2-(1,2-epoxy-1,2-dihydrophenyl)acetyl-CoA + NADP(+) ⇌ H(+) + dioxygen + phenylacetyl-CoA(4-) + NADPH in the intracellular. phenylacetyl-CoA:oxygen oxidoreductase (1,2-epoxidizing) (EC 1.14.13.149), encoded by BH0196 or BH0197 or BH0198 or BH0199 or MetaCyc_GJC5_221_MONOMER.
- dioxygen + L-phenylalanine ⇌ CO(2) + 2-phenylacetamide in the intracellular. L-Phenylalanine:oxygen 2-oxidoreductase (decarboxylating) (EC 1.11.1.21, 1.11.1.7), encoded by BH0906.
- CoA + 3-oxoadipyl-CoA(5-) ⇌ acetyl-CoA(4-) + succinyl-CoA(5-) in the intracellular. Succinyl-CoA:acetyl-CoA C-acyltransferase (EC 2.3.1.-, 2.3.1.16, 2.3.1.174), encoded by BH0205 or BH3487.
- CoA + 3-oxo-5,6-dehydrosuberyl-CoA ⇌ acetyl-CoA(4-) + 2,3-didehydroadipoyl-CoA in the intracellular. R09839, encoded by BH0202 or BH0205 or BH3824.
- H2O + oxepin-CoA ⇌ 3-oxo-5,6-dehydrosuberyl-CoA semialdehyde in the intracellular. 2-oxepin-2(3H)-ylideneacetyl-CoA hydrolyase (EC 3.7.1.16), no gene assigned.
- H2O + 3-oxo-5,6-dehydrosuberyl-CoA semialdehyde + NADP(+) ⇌ 2 H(+) + 3-oxo-5,6-dehydrosuberyl-CoA + NADPH in the intracellular. 3-oxo-5,6-dehydrosuberyl-CoA semialdehyde:NADP+ oxidoreductase (EC 1.17.1.7), no gene assigned.
- benzoate + glycine ⇌ N-benzoylglycine + H2O in the intracellular. N-Benzoylglycine amidohydrolase (EC 3.5.1.32), encoded by MetaCyc_GJC5_2752_MONOMER.
- diphosphate(3-) + AMP + 4-coumaroyl-CoA ⇌ CoA + ATP + trans-4-coumarate in the intracellular. 4-Coumarate:CoA ligase (AMP-forming) (EC 6.2.1.12), encoded by MetaCyc_GJC5_3202_MONOMER.